One subsystem of EMBL GEMs Prevotella shahii DSM 15611 JCM 12083, a genome-scale metabolic model of Prevotella shahii DSM 15611 JCM 12083: 7 reactions and 7 genes.
The model file names no subsystems; reactions are grouped by the subsystem or pathway that their identifiers have in BiGG, VMH, KEGG or MetaCyc, so a group may be only a fragment of its pathway.

- ATP + GTP + H2O + Sulfate -> Adenosine 5'-phosphosulfate + GDP + Phosphate + Diphosphate in the cytosol. Sulfate adenyltransferase (EC 2.7.7.4), encoded by WP_025817095.1.
- Adenosine 5'-phosphosulfate + ATP -> ADP + H+ + 3'-Phosphoadenylyl sulfate in the cytosol. Adenylyl-sulfate kinase (EC 2.7.1.25), encoded by WP_025815268.1.
- 3'-Phosphoadenylyl sulfate + Reduced thioredoxin -> 2 H+ + Adenosine 3',5'-bisphosphate + Sulfite + Oxidized thioredoxin in the cytosol. Phosphoadenylyl-sulfate reductase (thioredoxin) (EC 1.8.4.8), encoded by QME03_RS05775 [WP_025815709_1] or WP_025816583.1.
- H2O + Adenosine 3',5'-bisphosphate -> AMP + Phosphate in the cytosol. 3',5'-bisphosphate nucleotidase (EC 3.1.3.7), encoded by WP_025816840.1.
- Acetyl-CoA + L-Serine <-> O-Acetyl-L-serine + Coenzyme A in the cytosol. Serine O-acetyltransferase (EC 2.3.1.30), encoded by WP_025817294.1.
- O-Acetyl-L-serine + Hydrogen sulfide -> Acetate + L-Cysteine in the cytosol. Cysteine synthase (EC 2.5.1.47, 2.5.1.65), no gene assigned.
- 2-Oxoglutarate + L-Cysteine <-> L-Glutamate + Mercaptopyruvate in the cytosol. Cysteine transaminase (EC 2.6.1.3), encoded by WP_044075963.1.

Subsystem: Cysteine Metabolism